One subsystem of Path2Models BMID000000140632, a genome-scale metabolic model of Prochlorococcus marinus (strain AS9601): 3 reactions and 1 gene.
The model assigns no subsystems; reactions are grouped by the KEGG pathway of their KEGG reaction, so a group may be only a fragment of its pathway. Arrows are two-way because the pipeline did not curate directions.

- 3-methyl-2-oxobutanoate + L-glutamate ⇌ L-valine zwitterion + 2-oxoglutarate in the intracellular. L-Valine:2-oxoglutarate aminotransferase (EC 2.6.1.42, 2.6.1.6), encoded by A9601_09831.
- 2-oxoglutarate + L-isoleucine zwitterion ⇌ (S)-3-methyl-2-oxovalerate + L-glutamate in the intracellular. L-Isoleucine:2-oxoglutarate aminotransferase (EC 2.6.1.42, 2.6.1.67), encoded by A9601_09831.
- 4-methyl-2-oxopentanoate + L-glutamate ⇌ L-leucine zwitterion + 2-oxoglutarate in the intracellular. L-Leucine:2-oxoglutarate aminotransferase (EC 2.6.1.42, 2.6.1.6, 2.6.1.67), encoded by A9601_09831.

Subsystem: Glucosinolate biosynthesis